Glycine, serine and threonine metabolism in Paucilactobacillus hokkaidonensis JCM 18461
Subsystem of KBase model GCF_000829395.1, a genome-scale metabolic model of Paucilactobacillus hokkaidonensis JCM 18461. It holds 18 reactions and 20 genes.
The model file names no subsystems; reactions are grouped by the subsystem or pathway that their identifiers have in BiGG, VMH, KEGG or MetaCyc, so a group may be only a fragment of its pathway.

reaction | equation | compartment | EC | gene rule | PMID
ATP:L-aspartate 4-phosphotransferase | ATP + L-Aspartate ⇌ ADP + 4-Phospho-L-aspartate | cytosol | 2.7.2.4 | LOOC260_RS07500 | -
L-Aspartate-4-semialdehyde:NADP+ oxidoreductase (phosphorylating) | NADPH + H+ + 4-Phospho-L-aspartate → NADP + Phosphate + L-Aspartate4-semialdehyde | cytosol | 1.2.1.11 | LOOC260_RS09585 and LOOC260_RS00965 | -
L-Homoserine:NAD+ oxidoreductase | NAD + L-Homoserine ⇌ NADH + H+ + L-Aspartate4-semialdehyde | cytosol | 1.1.1.3 | LOOC260_RS09460 | -
L-Homoserine:NADP+ oxidoreductase | NADP + L-Homoserine ⇌ NADPH + H+ + L-Aspartate4-semialdehyde | cytosol | 1.1.1.3 | LOOC260_RS09460 | -
ATP:(R)-glycerate 3-phosphotransferase | ATP + Glycerate ⇌ ADP + H+ + 3-Phosphoglycerate | cytosol | 2.7.1.31 | LOOC260_RS09710 | -
3-Phospho-D-glycerate:NAD+ 2-oxidoreductase | NAD + 3-Phosphoglycerate ⇌ NADH + H+ + 3-Phosphonooxypyruvate | cytosol | 1.1.1.95 | LOOC260_RS09520 and LOOC260_RS03765 and LOOC260_RS10105 | -
3-Phosphoserine:2-oxoglutarate aminotransferase | 2-Oxoglutarate + phosphoserine ⇌ L-Glutamate + 3-Phosphonooxypyruvate | cytosol | 2.6.1.52 | LOOC260_RS09525 | -
5,10-Methylenetetrahydrofolate:glycine hydroxymethyltransferase | H2O + Glycine + 5-10-Methylenetetrahydrofolate ⇌ L-Serine + Tetrahydrofolate | cytosol | 2.1.2.1 | LOOC260_RS07785 | -
L-serine hydro-lyase [adding 1-C-(indol-3-yl)glycerol 3-phosphate; L-tryptophan and glyceraldehyde-3-phosphate-forming] | L-Serine + Indoleglycerol phosphate → H2O + L-Tryptophan + Glyceraldehyde3-phosphate | cytosol | 4.2.1.20 | LOOC260_RS10345 and LOOC260_RS10340 | -
D-Glycerate:NADP+ 2-oxidoreductase | NADP + Glycerate ⇌ NADPH + H+ + Hydroxypyruvate | cytosol | 1.1.1.79, 1.1.1.81 | LOOC260_RS04095 | -
D-Glycerate:NAD+ 2-oxidoreductase | NAD + Glycerate ⇌ NADH + H+ + Hydroxypyruvate | cytosol | 1.1.1.26, 1.1.1.29, 1.1.1.81 | LOOC260_RS04095 | -
ATP:L-homoserine O-phosphotransferase | ATP + L-Homoserine ⇌ ADP + H+ + O-Phospho-L-homoserine | cytosol | 2.7.1.39 | LOOC260_RS09465 | -
O-phospho-L-homoserine phosphate-lyase (adding water;L-threonine-forming) | H2O + O-Phospho-L-homoserine → Phosphate + L-Threonine | cytosol | 4.2.3.1, 4.2.99.2 | LOOC260_RS09455 | -
L-threonine ammonia-lyase (2-oxobutanoate-forming) | L-Threonine → NH3 + 2-Oxobutyrate | cytosol | 4.3.1.19 | LOOC260_RS09495 | -
L-Threonine:NAD+ oxidoreductase | NAD + L-Threonine ⇌ NADH + H+ + L-2-Amino-acetoacetate | cytosol | 1.1.1.103 | LOOC260_RS09475 | -
Acetyl-CoA:glycine C-acetyltransferase | Acetyl-CoA + Glycine ⇌ CoA + L-2-Amino-acetoacetate | cytosol | 2.3.1.29 | LOOC260_RS09480 | -
L-cystathionine cysteine-lyase (deaminating; 2-oxobutanoate-forming) | H2O + Cystathionine → NH3 + L-Cysteine + 2-Oxobutyrate | cytosol | 4.4.1.1 | LOOC260_RS10855 and LOOC260_RS01810 | -
Succinyl-CoA:glycine C-succinyl-transferase(decarboxylating) | Glycine + H+ + Succinyl-CoA → CoA + CO2 + 5-Aminolevulinate | cytosol | 2.3.1.37 | - | -